Metabolism of xenobiotics by cytochrome P450 in Streptococcus agalactiae
Subsystem of 1311.983 (emmamglass/PATHGENN), a genome-scale metabolic model of Streptococcus agalactiae. It holds 21 reactions and 6 genes.
The model file names no subsystems; reactions are grouped by the subsystem or pathway that their identifiers have in BiGG, VMH, KEGG or MetaCyc, so a group may be only a fragment of its pathway.
Identifiers like pta:HPL003_12505 are KEGG genes, often of other species, which seem to stand in for this genome's matching genes.

reaction | equation | compartment | EC | gene rule | PMID
rxn32876_c: 1,2-Dihydronaphthalene-1,2-diol dehydrogenase | 1,2-Dihydronaphthalene-1,2-diol + NADP → 1,2-Naphthalenediol + NADPH + H+ | cytosol | 1.3.1.20 | pta:HPL003_12505 or ppy:PPE_00921 | -
rxn32682_c: Trichloroethanol:NAD+ oxidoreductase | Chloral hydrate + NADH + H+ ⇌ Trichloroethanol + H2O + NAD | cytosol | 1.1.1.1 | sag:SAG0054 or sag:SAG0428 or std:SPPN_10495 | -
rxn16246_c: glutathione-S-transferase | 2,3-Epoxyaflatoxin B1 + GSH ⇌ Aflatoxin B1exo-8,9-epoxide-GSH | cytosol | 2.5.1.18 | sas:SAS0873 | -
rxn04895_c: 1,1-Dichloroethylene-Epoxide:Glutathione S-(Chloroepoxyethyl)Transferase [2-(S-Glutathionyl)Acetyl-Chloride-Forming] | 2,2-Dichlorooxirane + GSH ⇌ 2-(S-Glutathionyl)acetyl chloride + Cl- + H+ | cytosol | 2.5.1.18 | sas:SAS0873 | -
rxn04903_c: Trichloroethene:Glutathione S-(1,2-Dichlorovinyl)Transferase | TCE + GSH ⇌ DCVG + H+ + Cl- | cytosol | 2.5.1.18 | sas:SAS0873 | -
rxn07181_c: 2-(S-Glutathionyl)Acetyl-Chloride:Glutathione 2-(S-Glutathionyl)Acetyltransferase | GSH + 2-(S-Glutathionyl)acetyl chloride ⇌ 2-(S-Glutathionyl)acetyl glutathione + H+ + Cl- | cytosol | 2.5.1.18 | sas:SAS0873 | -
rxn04896_c: Chloroacetyl-Chloride:Glutathione S-Chloroacetyltransferase | Chloroacetyl chloride + GSH ⇌ S-(2-Chloroacetyl)glutathione + H+ + Cl- | cytosol | 2.5.1.18 | sas:SAS0873 | -
rxn04832_c: 1-Nitro-5-Hydroxy-6-Glutathionyl-5,6-Dihydronaphthalene Glutathione-Lyase (Epoxide-Forming) | 1-Nitronaphthalene-5,6-oxide + GSH ⇌ 1-Nitro-5-hydroxy-6-glutathionyl-5,6-dihydronaphthalene | cytosol | 2.5.1.18 | sas:SAS0873 | -
rxn04830_c: 1-Nitro-7-Hydroxy-8-Glutathionyl-7,8-Dihydronaphthalene Glutathione-Lyase (Epoxide-Forming) | 1-Nitronaphthalene-7,8-oxide + GSH ⇌ 1-Nitro-7-hydroxy-8-glutathionyl-7,8-dihydronaphthalene | cytosol | 2.5.1.18 | sas:SAS0873 | -
rxn04873_c: 2,3-Dihydro-2-S-Glutathionyl-3-Hydroxy Bromobenzene Glutathione-Lyase (Epoxide-Forming) | Bromobenzene-2,3-oxide + GSH ⇌ 2,3-Dihydro-2-S-glutathionyl-3-hydroxy bromobenzene | cytosol | 2.5.1.18 | sas:SAS0873 | -
rxn15652_c: 7,8-dihydro-7-hydroxy-8-S-glutathionyl-benzo[a]pyrene hydrolase | Benzo[a]pyrene-cis-7,8-dihydrodiol + GSH ⇌ 7,8-Dihydro-7-hydroxy-8-S-glutathionyl-benzo[a]pyrene + H2O | cytosol | 2.5.1.18 | sas:SAS0873 | -
rxn04811_c: (1S)-Hydroxy-(2S)-Glutathionyl-1,2-Dihydronaphthalene Glutathione-Lyase (Epoxide-Forming) | (1S,2R)-Naphthalene epoxide + GSH ⇌ (1S)-Hydroxy-(2S)-glutathionyl-1,2-dihydronaphthalene | cytosol | 2.5.1.18 | sas:SAS0873 | -
rxn04894_c: S-(2,2-Dichloro-1-Hydroxy)Ethyl-Glutathione 2,2-Dichloroacetaldehyde-Lyase (Glutathione-Forming) | 2,2-Dichloroacetaldehyde + GSH ⇌ S-(2,2-Dichloro-1-hydroxy)ethyl glutathione | cytosol | 2.5.1.18 | sas:SAS0873 | -
rxn04886_c: 4,5-Dihydro-4-Hydroxy-5-S-Glutathionyl-Benzo[A]Pyrene Glutathione-Lyase (Epoxide-Forming) | Benzo[a]pyrene-4,5-oxide + GSH ⇌ 4,5-Dihydro-4-hydroxy-5-S-glutathionyl-benzo[a]pyrene | cytosol | 2.5.1.18 | sas:SAS0873 | -
rxn31883_c: 2-Bromoacetaldehyde:Glutathione S-(Formylmethyl)Transferase | 2-Bromoacetaldehyde + GSH ⇌ HBr + S-(Formylmethyl)glutathione + H+ | cytosol | 2.5.1.18 | sas:SAS0873 | -
rxn32152_c: 1,2-Dibromoethane:Glutathione Ethylenetransferase | 1,2-Dibromoethane + GSH ⇌ Glutathione episulfonium ion + H+ + 2 HBr | cytosol | 2.5.1.18 | sas:SAS0873 | -
rxn04810_c: (1R)-Glutathionyl-(2R)-Hydroxy-1,2-Dihydronaphthalene Glutathione-Lyase (Epoxide-Forming) | GSH + (1S,2R)-Naphthalene epoxide ⇌ (1R)-Glutathionyl-(2R)-hydroxy-1,2-dihydronaphthalene | cytosol | 2.5.1.18 | sas:SAS0873 | -
rxn04872_c: 3,4-Dihydro-3-Hydroxy-4-S-Glutathionyl Bromobenzene Glutathione-Lyase (Epoxide-Forming) | Bromobenzene-3,4-oxide + GSH ⇌ 3,4-Dihydro-3-hydroxy-4-S-glutathionyl bromobenzene | cytosol | 2.5.1.18 | sas:SAS0873 | -
rxn04833_c: 1-Nitro-5-Glutathionyl-6-Hydroxy-5,6-Dihydronaphthalene Glutathione-Lyase (Epoxide-Forming) | GSH + 1-Nitronaphthalene-5,6-oxide ⇌ 1-Nitro-5-glutathionyl-6-hydroxy-5,6-dihydronaphthalene | cytosol | 2.5.1.18 | sas:SAS0873 | -
rxn04809_c: (1R)-Hydroxy-(2R)-Glutathionyl-1,2-Dihydronaphthalene Glutathione-Lyase (Epoxide-Forming) | (1R,2S)-Naphthalene epoxide + GSH ⇌ (1R)-Hydroxy-(2R)-glutathionyl-1,2-dihydronaphthalene | cytosol | 2.5.1.18 | sas:SAS0873 | -
rxn04831_c: 1-Nitro-7-Glutathionyl-8-Hydroxy-7,8-Dihydronaphthalene Glutathione-Lyase (Epoxide-Forming) | GSH + 1-Nitronaphthalene-7,8-oxide ⇌ 1-Nitro-7-glutathionyl-8-hydroxy-7,8-dihydronaphthalene | cytosol | 2.5.1.18 | sas:SAS0873 | -